One subsystem of SRR9275038.asm1 (Gibbons-Lab/2021_microbiome_course_data), a genome-scale metabolic model of an organism or community that the file does not name: 26 reactions and 29 genes.
The model file names no subsystems; reactions are grouped by the subsystem or pathway that their identifiers have in BiGG, VMH, KEGG or MetaCyc, so a group may be only a fragment of its pathway.

1. 6-phospho-beta-glucosidase, EC 3.2.1.86
   H2O + Salicin 6-phosphate <-> 2-(Hydroxymethyl)phenol + D-Glucose 6-phosphate  (cytosol)
   Genes: k141_51_97

2. Glucose-6-phosphate phosphatase, EC 3.1.3.58, 3.1.3.9
   D-Glucose 6-phosphate + H2O -> D-Glucose + Phosphate  (cytosol)
   Genes: k141_57_131 or k141_57_181 or k141_61_199

3. GalMr_2
   Alpha D-glucose <-> D-Glucose  (cytosol)

4. Hexokinase (D-glucose:ATP), EC 2.7.1.1, 2.7.1.2
   ATP + D-Glucose -> ADP + D-Glucose 6-phosphate + H+  (cytosol)
   Genes: k141_31_36 or k141_31_38 or k141_43_117 or k141_45_8 or k141_57_181

5. Glucose-6-phosphate isomerase, EC 5.3.1.9
   D-Glucose 6-phosphate <-> D-Fructose 6-phosphate  (cytosol)
   Genes: k141_29_25

6. Glucose 6 phosphate isomerase, EC 5.3.1.9
   Beta D glucose 6 phosphate <-> D-Fructose 6-phosphate  (cytosol)
   Genes: k141_29_25

7. Glucose-6-phosphateisomerase,glycosome
   Alpha-D-glucose 6 phosphate <-> D-Fructose 6-phosphate  (cytosol)
   Genes: k141_29_25

8. Alcohol dehydrogenase (ethanol, NADP), EC 1.1.1.1, 1.1.1.184, 1.1.1.2, 1.1.1.21, 1.1.1.71
   Ethanol + NADP+ <-> Acetaldehyde + H+ + NADPH  (cytosol)
   Genes: k141_46_97 or k141_61_257

9. Enolase, EC 4.2.1.11
   D-Glycerate 2-phosphate <-> H2O + Phosphoenolpyruvate  (cytosol)
   Genes: k141_17_10

10. Pyruvate kinase, EC 2.7.1.40
   ADP + H+ + Phosphoenolpyruvate -> ATP + Pyruvate  (cytosol)
   Genes: k141_35_148

11. L-lactate dehydrogenase, EC 1.1.1.27
   L-Lactate + NAD+ <-> H+ + NADH + Pyruvate  (cytosol)
   Genes: k141_43_96

12. Pyruvate dehydrogenase, EC 1.2.1.51, 1.2.4.1, 1.8.1.4, 2.3.1.12
   CoA + NAD+ + Pyruvate -> Acetyl-CoA + CO2 + NADH  (cytosol)
   Genes: k141_57_168

13. Phosphoenolpyruvate synthase, EC 2.7.9.2
   ATP + H2O + Pyruvate -> AMP + 2 H+ + Phosphoenolpyruvate + Phosphate  (cytosol)
   Genes: k141_40_6

14. Fructose-bisphosphate aldolase, EC 4.1.2.13
   D-Fructose 1,6-bisphosphate <-> Dihydroxyacetone phosphate + Glyceraldehyde 3-phosphate  (cytosol)
   Genes: k141_51_73

15. Triose-phosphate isomerase, EC 5.3.1.1
   Dihydroxyacetone phosphate <-> Glyceraldehyde 3-phosphate  (cytosol)
   Genes: k141_57_30 or k141_57_31

16. Glyceraldehyde-3-phosphate dehydrogenase, EC 1.2.1.12, 1.2.1.59
   Glyceraldehyde 3-phosphate + NAD+ + Phosphate <-> 3-Phospho-D-glyceroyl phosphate + H+ + NADH  (cytosol)
   Genes: k141_43_133

17. Glyceraldehyde-3-phosphate dehydrogenase (NAD(P)+) (phosphorylating), EC 1.2.1.13, 1.2.1.59
   3-Phospho-D-glyceroyl phosphate + H+ + NADPH -> Glyceraldehyde 3-phosphate + NADP+ + Phosphate  (cytosol)
   Genes: k141_43_133

18. Phosphoglycerate kinase, EC 2.7.2.3
   3-Phospho-D-glycerate + ATP <-> 3-Phospho-D-glyceroyl phosphate + ADP  (cytosol)
   Genes: k141_57_31

19. Fructose-bisphosphatase, EC 3.1.3.11
   D-Fructose 1,6-bisphosphate + H2O -> D-Fructose 6-phosphate + Phosphate  (cytosol)
   Genes: k141_34_20 or k141_43_221

20. Glucose-1-phosphatase, EC 3.1.3.10
   D-Glucose 1-phosphate + H2O -> D-Glucose + Phosphate  (cytosol)
   Genes: k141_43_221 or k141_57_131

21. Glucose-1-phosphatase, EC 3.1.3.10
   D-Glucose 1-phosphate + H2O -> D-Glucose + Phosphate  (periplasm)
   Genes: k141_41_39

22. Glycine-cleavage complex, EC 1.8.1.4
   Dihydrolipolprotein H2S2X + NAD+ -> H+ + Lipoylprotein S2X + NADH  (cytosol)
   Genes: k141_31_58 or k141_57_168

23. Glucose-1-phosphate adenylyltransferase, EC 2.7.7.27
   ATP + D-Glucose 1-phosphate + H+ -> ADPglucose + Diphosphate  (cytosol)
   Genes: k141_35_108

24. Phosphoglycerate mutase, EC 5.4.2.1, 5.4.2.11, 5.4.2.12
   D-Glycerate 2-phosphate <-> 3-Phospho-D-glycerate  (cytosol)
   Genes: k141_35_127 or k141_61_122

25. 1,4-alpha-glucan branching enzyme (glycogen -> bglycogen), EC 2.4.1.18
   Glycogen C6H10O5 -> Branching glycogen  (cytosol)
   Genes: k141_35_159

26. Glycogen debranching enzyme (bglycogen -> glycogen), EC 2.4.1.18
   Branching glycogen -> Glycogen C6H10O5  (cytosol)
   Genes: k141_35_143

Genes: k141_51_97, k141_46_97, k141_61_257, k141_17_10, k141_51_73, k141_34_20, k141_43_221, k141_57_131, k141_41_39, k141_29_25, k141_57_181, k141_61_199, k141_43_133, k141_31_58, k141_57_168, k141_35_159, k141_35_143, k141_35_108, k141_31_36, k141_31_38, k141_43_117, k141_45_8, k141_43_96, k141_57_31, k141_35_127, k141_61_122, k141_40_6, k141_35_148, k141_57_30

Subsystem: Glycolysis / Gluconeogenesis